Lipopolysaccharide biosynthesis in Helicobacter pylori 2017
Subsystem of Path2Models BMID000000142361, a genome-scale metabolic model of Helicobacter pylori 2017. It holds 20 reactions and 17 genes.
The model assigns no subsystems; reactions are grouped by the KEGG pathway of their KEGG reaction, so a group may be only a fragment of its pathway. Arrows are two-way because the pipeline did not curate directions.

reaction | equation | compartment | EC | gene rule | PMID
MNXR59304_i: UDPglucose:lipopolysaccharide glucosyltransferase | UDP + D-glucosyllipopolysaccharide <=> 1-acyl-sn-glycero-3-phosphoserine + UDP-D-glucose(2-) | intracellular | 2.4.1.-, 2.4.1.58 | hp2017_0164 or hp2017_1353 | -
MNXR4759_i: D-glycero-beta-D-manno-heptose-7-phosphate aldose-ketose-isomerase | sedoheptulose 7-phosphate(2-) <=> D-glycero-beta-D-manno-heptose 7-phosphate | intracellular | 5.3.1.28 | hp2017_0836 | -
MNXR2785_i: ATP:D-glycero-beta-D-manno-heptose 7-phosphate 1-phosphotransferase | H(+) + D-glycero-beta-D-manno-heptose 1,7-bisphosphate + ADP <=> D-glycero-beta-D-manno-heptose 7-phosphate + ATP | intracellular | 2.7.1.167 | hp2017_0837 | -
MNXR2786_i: D-glycero-beta-D-manno-heptose 1,7-bisphosphate 7-phosphohydrolase | D-glycero-beta-D-manno-heptose 1,7-bisphosphate + H2O <=> D-glycero-beta-D-manno-heptose 1-phosphate + phosphate | intracellular | 3.1.3.82 | hp2017_0839 | -
MNXR55602_i: ATP:D-glycero-beta-D-manno-heptose 1-phosphate adenylyltransferase | H(+) + D-glycero-beta-D-manno-heptose 1-phosphate + ATP <=> diphosphate(3-) + ADP-D-glycero-D-manno-heptose(2-) | intracellular | 2.7.7.70 | hp2017_0837 | -
MNXR55011_i: ADP-D-glycero-D-manno-heptose 6-epimerase | ADP-D-glycero-D-manno-heptose(2-) <=> ADP-L-glycero-beta-D-manno-heptose | intracellular | 5.1.3.20 | hp2017_0838 | -
MNXR3174_i: CTP:3-deoxy-D-manno-octulosonate cytidylyltransferase | H(+) + diphosphate(3-) + CMP-3-deoxy-D-manno-octulosonate <=> CTP(3-) + 3-deoxy-D-manno-octulosonate | intracellular | 2.7.7.38 | hp2017_0237 | -
MNXR3175_i: 3-Deoxy-D-manno-octulosonate-8-phosphate 8-phosphohydrolase | phosphate + 3-deoxy-D-manno-octulosonate <=> 8-phosphonato-3-deoxy-D-manno-oct-2-ulosonate(3-) + H2O | intracellular | 3.1.3.45 | hp2017_1524 | -
MNXR3176_i: phosphoenolpyruvate:D-arabinose-5-phosphate C-(1-carboxyvinyl)transferase (phosphate-hydrolysing, 2-carboxy-2-oxoethyl-forming) | D-arabinose 5-phosphate + H2O + phosphoenolpyruvate <=> 8-phosphonato-3-deoxy-D-manno-oct-2-ulosonate(3-) + phosphate | intracellular | 2.5.1.55, 4.1.2.16 | hp2017_0003 | -
MNXR37169_i: R05146 | (KDO)2-(lauroyl)-lipid IVA + holo-[acyl-carrier protein] <=> a dodecanoyl-[acp] + (KDO)2-lipid IVA | intracellular | 2.3.1.- | hp2017_0287 | -
MNXR3620_i: CMP-3-deoxy-D-manno-oct-2-ulosonate:(KDO)-lipid IVA 3-deoxy-D-manno-oct-2-ulosonate transferase | H(+) + CMP + (KDO)2-lipid IVA <=> (KDO)-lipid IVA + CMP-3-deoxy-D-manno-octulosonate | intracellular | 2.4.99.13 | hp2017_0941 | -
MNXR3619_i: CMP-3-deoxy-D-manno-oct-2-ulosonate:lipid IVA 3-deoxy-D-manno-oct-2-ulosonate transferase | H(+) + (KDO)-lipid IVA + CMP <=> lipid IVA(4-) + CMP-3-deoxy-D-manno-octulosonate | intracellular | 2.4.99.12 | hp2017_0941 | -
MNXR5010_i: ATP:2,3,2',3'-tetrakis(3-hydroxytetradecanoyl)-D-glucosaminyl-beta-D-1,6-glucosaminyl-alpha-phosphate 4-O'-phosphotransferase | H(+) + lipid IVA(4-) + ADP <=> lipid A disaccharide + ATP | intracellular | 2.7.1.130 | hp2017_0336 | -
MNXR55674_i: UDP-2,3-bis(3-hydroxytetradecanoyl)glucosamine:2,3-bis-(3-hydroxytetradecanoyl)-alpha-D-glucosaminyl-1-phosphate 2,3-bis(3-hydroxytetradecanoyl)-glucosaminyltransferase | H(+) + lipid A disaccharide + UDP <=> UDP-2,3-bis(3-hydroxytetradecanoyl)-D-glucosamine(2-) + lipid X(2-) | intracellular | 2.4.1.182 | hp2017_0846 | -
MNXR5314_i: UDP-2,3-bis[(3R)-3-hydroxymyristoyl]-alpha-D-glucosamine 2,3-bis[(3R)-3-hydroxymyristoyl]-beta-D-glucosaminyl 1-phosphate phosphohydrolase | 2 H(+) + lipid X(2-) + UMP(2-) <=> UDP-2,3-bis(3-hydroxytetradecanoyl)-D-glucosamine(2-) + H2O | intracellular | 3.6.1.54 | hp2017_1012 | -
MNXR36061_i: (3R)-3-hydroxymyristoyl-[acyl-carrier protein]:UDP-3-O-[(3R)-3-hydroxymyristoyl]-alpha-D-glucosamine N-acetyltransferase | UDP-2,3-bis(3-hydroxytetradecanoyl)-D-glucosamine(2-) + holo-[acyl-carrier protein] <=> (3R)-3-Hydroxytetradecanoyl-[acyl-carrier protein] + UDP-3-O-[(3R)-3-hydroxytetradecanoyl]-D-glucosamine(1-) | intracellular | 2.3.1.191 | hp2017_0200 | -
MNXR36064_i: (R)-3-Hydroxytetradecanoly-[acyl-carrier-protein]:UDP-N-acetyl-glucosamine 3-O-(3-hydroxytetradecanoyl)transferase | UDP-3-O-[(3R)-3-hydroxytetradecanoyl]-N-acetyl-alpha-D-glucosamine + holo-[acyl-carrier protein] <=> (3R)-3-Hydroxytetradecanoyl-[acyl-carrier protein] + UDP-N-acetyl-alpha-D-glucosamine(2-) | intracellular | 2.3.1.129 | hp2017_1334 | -
MNXR56025_i: UDP-3-O-[(3R)-3-hydroxymyristoyl]-N-acetylglucosamine amidohydrolase | H2O + UDP-3-O-[(3R)-3-hydroxytetradecanoyl]-N-acetyl-alpha-D-glucosamine <=> UDP-3-O-[(3R)-3-hydroxytetradecanoyl]-D-glucosamine(1-) + acetate | intracellular | 3.5.1.108 | hp2017_0400 | -
MNXR9056_i: D-glycero-alpha-D-manno-heptose 1,7-bisphosphate 7-phosphohydrolase | H2O + D-glycero-alpha-D-manno-heptose 1,7-bisphosphate <=> D-glycero-alpha-D-manno-heptose 1-phosphate + phosphate | intracellular | 3.1.3.83 | hp2017_0839 | -
MNXR19003_i: D-glycero-alpha-D-manno-heptose 7-phosphate aldose-ketose-isomerase | sedoheptulose 7-phosphate(2-) <=> D-glycero-alpha-D-manno-heptose 7-phosphate | intracellular | 5.3.1.28 | hp2017_0836 | -

Genes: hp2017_0237, hp2017_1524, hp2017_0336, hp2017_0846, hp2017_0164, hp2017_1353, hp2017_0836, hp2017_0839, hp2017_0837, hp2017_0287, hp2017_0941, hp2017_0838, hp2017_1012, hp2017_0003, hp2017_0200, hp2017_0400, hp2017_1334